Pathway: Glyoxylate and dicarboxylate metabolism - Cutibacterium acnes subsp. defendens ATCC 11828
KEGG pathway pad00630
Organism: Cutibacterium acnes subsp. defendens ATCC 11828 (Prokaryotes > Bacteria > Actinomycetota > Cutibacterium)
Derived from the reference map by orthology, which does not show that the pathway is active here.
Only part of this genome's gene assignments is listed here.
Class: Metabolism > Carbohydrate metabolism

## Glyoxylate cycle (module M00012, partly present)
(1) Acetyl-CoA + Oxaloacetate <=> Citrate. Citrate + CoA <=> Acetyl-CoA + H2O + Oxaloacetate (R00351, EC 2.3.3.1). Catalysed by citrate synthase: TIIST44_00095, TIIST44_04175.
(2) Citrate <=> cis-Aconitate. Citrate <=> cis-Aconitate + H2O (R01325, EC 4.2.1.3). Catalysed by aconitate hydratase: TIIST44_09315.
(3) cis-Aconitate <=> Isocitrate. Isocitrate <=> cis-Aconitate + H2O (R01900, EC 4.2.1.3). Catalysed by aconitate hydratase: TIIST44_09315.
(4) Isocitrate => Glyoxylate. Reaction R00479.
(5) Acetyl-CoA + Glyoxylate => (S)-Malate. Reaction R00472 or R00473 then R10612.
(6) (S)-Malate <=> Oxaloacetate. (S)-Malate + NAD+ <=> Oxaloacetate + NADH + H+ (R00342, EC 1.1.1.37). Catalysed by malate dehydrogenase: TIIST44_01520.

## Propanoyl-CoA metabolism, propanoyl-CoA => succinyl-CoA (module M00741, partly present)
(1) Propanoyl-CoA => (S)-Methylmalonyl-CoA. ATP + Propanoyl-CoA + HCO3- <=> ADP + Orthophosphate + (S)-Methylmalonyl-CoA (R01859, EC 6.4.1.3). Catalysed by acetyl-CoA/propionyl-CoA/long-chain acyl-CoA carboxylase, biotin carboxylase, biotin carboxyl carrier protein: TIIST44_01415; propionyl-CoA/long-chain acyl-CoA carboxylase carboxyl transferase subunit: TIIST44_01355.
(2) (S)-Methylmalonyl-CoA => (R)-Methylmalonyl-CoA. (R)-Methylmalonyl-CoA <=> (S)-Methylmalonyl-CoA (R02765, EC 5.1.99.1). Catalysed by methylmalonyl-CoA/ethylmalonyl-CoA epimerase: TIIST44_09120.
(3) (R)-Methylmalonyl-CoA <=> Succinyl-CoA (R00833, EC 5.4.99.2). Catalysed by methylmalonyl-CoA mutase: TIIST44_11475, TIIST44_11480.

## Further reactions
(2S)-Ethylmalonyl-CoA <=> (2R)-Ethylmalonyl-CoA (R09979, EC 5.1.99.1). Catalysed by methylmalonyl-CoA/ethylmalonyl-CoA epimerase: TIIST44_09120.
Hydrogen peroxide => Oxygen. 2 Hydrogen peroxide <=> Oxygen + 2 H2O (R00009, EC 1.11.1.6). Catalysed by catalase: TIIST44_05125.
Glycine => L-Serine. 5,10-Methylenetetrahydrofolate + Glycine + H2O <=> Tetrahydrofolate + L-Serine (R00945, EC 2.1.2.1). Catalysed by glycine hydroxymethyltransferase: TIIST44_06560.
Hydroxypyruvate => D-Glycerate. D-Glycerate + NAD+ <=> Hydroxypyruvate + NADH + H+ (R01388, EC 1.1.1.26). Catalysed by glyoxylate reductase: TIIST44_04060.
Glycine => Ammonia. Glycine + Tetrahydrofolate + NAD+ <=> 5,10-Methylenetetrahydrofolate + Ammonia + CO2 + NADH + H+ (R01221, EC 1.4.1.27). Catalysed by glycine cleavage system P protein (glycine dehydrogenase): TIIST44_10730; dihydrolipoyl dehydrogenase: TIIST44_08480; glycine cleavage system T protein (aminomethyltransferase): gcvT (TIIST44_10720).
2-Oxoglutarate + Glyoxylate => 2-Hydroxy-3-oxoadipate. 2-Hydroxy-3-oxoadipate + CO2 <=> 2-Oxoglutarate + Glyoxylate (R00474, EC 2.2.1.5). Catalysed by multifunctional 2-oxoglutarate metabolism enzyme: kgd (TIIST44_08315).
Glycolate <=> Glyoxylate. Glycolate + NAD+ <=> Glyoxylate + NADH + H+ (R00717, EC 1.1.1.26). Catalysed by glyoxylate reductase: TIIST44_04060.
L-Glutamate => L-Glutamine. ATP + L-Glutamate + Ammonia <=> ADP + Orthophosphate + L-Glutamine (R00253, EC 6.3.1.2). Catalysed by glutamine synthetase: TIIST44_11125, TIIST44_11160.
D-Glycerate => 2-Phospho-D-glycerate. D-Glycerate + ATP <=> 2-Phospho-D-glycerate + ADP (R08572, EC 2.7.1.165). Catalysed by glycerate 2-kinase: TIIST44_04315.
4-Hydroxy-2-oxoglutarate <=> Pyruvate + Glyoxylate (R00470, EC 4.1.3.42). Catalysed by 2-dehydro-3-deoxyphosphogluconate aldolase / (4S)-4-hydroxy-2-oxoglutarate aldolase: TIIST44_03400, TIIST44_06570.
N-Formylderivatives => Formate. 10-Formyltetrahydrofolate + H2O <=> Formate + Tetrahydrofolate (R00944, EC 3.5.1.10). Catalysed by formyltetrahydrofolate deformylase: TIIST44_01515.

## Modules complete in this genome
Glycine cleavage system (M00621)
